Streptomycin biosynthesis in an organism or community that the file does not name
Subsystem of 1313.14091 (emmamglass/ProbioticsAndWomensHealth), a genome-scale metabolic model of an organism or community that the file does not name. It holds 7 reactions and 13 genes.
The model file names no subsystems; reactions are grouped by the subsystem or pathway that their identifiers have in BiGG, VMH, KEGG or MetaCyc, so a group may be only a fragment of its pathway.
Identifiers like jag:GJA_2998 are KEGG genes, often of other species, which seem to stand in for this genome's matching genes.

1. Hexokinase (rxn34232_c), EC 2.7.1.1, 2.7.1.2
   D-Glucose + ATP <-> D-glucose-6-phosphate + ADP + H+  (cytosol)
   Genes: jag:GJA_2998 or fmo:C4N19_01680 or cbe:Cbei_4565 or fva:FV113G1_02150 or myl:C3E77_01360 or sui:SSUJS14_0202 or spv:SPH_0763

2. Dttp:Alpha-D-Glucose-1-Phosphate Thymidylyltransferase (rxn33715_c), EC 2.7.7.24
   TTP + Glucose-1-phosphate <-> PPi + dTDPglucose  (cytosol)
   Genes: spv:SPH_0466

3. Dtdp-Glucose 4,6-Dehydratase (rxn33182_c), EC 4.2.1.46
   dTDPglucose -> dTDP-4-oxo-6-deoxy-D-glucose + H2O  (cytosol)
   Genes: spv:SPH_0468

4. dTDP-4-dehydro-6-deoxy-D-glucose 3,5-epimerase (rxn02000_c), EC 5.1.3.13
   dTDP-4-oxo-6-deoxy-D-glucose <-> dTDP-4-oxo-L-rhamnose  (cytosol)
   Genes: spv:SPH_0467

5. Dtdp-4-Dehydrorhamnose Reductase (rxn32259_c), EC 1.1.1.133
   dTDP-4-oxo-L-rhamnose + NADPH + H+ <-> dTDP-rhamnose + NADP  (cytosol)
   Genes: spv:SPH_0469

6. Myo-Inositol-1(Or 4)-Monophosphatase (rxn28001_c), EC 3.1.3.25
   Inositol 3-phosphate + H2O -> Phosphate + L-Inositol  (cytosol)
   Genes: spv:SPH_1534

7. myo-Inositol:NAD+ 2-oxidoreductase (rxn00879_c), EC 1.1.1.18
   NAD + L-Inositol <-> 2-Inosose + NADH + H+  (cytosol)
   Genes: arf:AR1Y2_2785